Pyrimidine metabolism in Clostridioides difficile BJ08
Subsystem of 1224745.3 (emmamglass/PATHGENN), a genome-scale metabolic model of Clostridioides difficile BJ08. It holds 62 reactions and 57 genes.
The model file names no subsystems; reactions are grouped by the subsystem or pathway that their identifiers have in BiGG, VMH, KEGG or MetaCyc, so a group may be only a fragment of its pathway.
Identifiers like tth:TT_C1859 are KEGG genes, often of other species, which seem to stand in for this genome's matching genes.

reaction | equation | compartment | EC | gene rule | PMID
rxn00714_c: P1,P4-Bis(5'-Uridyl)-Tetraphosphate Uridylohydrolase | UppppU + H2O => UTP + UMP + H+ | cytosol | 3.6.1.17 | tth:TT_C1859 | -
rxn00368_c: UTP:cytidine 5'-phosphotransferase | UTP + Cytidine <=> UDP + CMP + H+ | cytosol | 2.7.1.48 | cdc:CD196_0498 | -
rxn00712_c: UTP:uridine 5'-phosphotransferase | UTP + Uridine <=> UDP + H+ + UMP | cytosol | 2.7.1.48 | cdc:CD196_0498 | -
rxn00715_c: ITP:uridine 5'-phosphotransferase | ITP + Uridine <=> H+ + IDP + UMP | cytosol | 2.7.1.48 | cdc:CD196_0498 | -
rxn00707_c: ITP:cytidine 5'-phosphotransferase | ITP + Cytidine <=> CMP + H+ + IDP | cytosol | 2.7.1.48 | cdc:CD196_0498 | -
rxn01679_c: dUTP:uridine 5'-phosphotransferase | dUTP + Uridine <=> dUDP + H+ + UMP | cytosol | 2.7.1.48 | cdc:CD196_0498 | -
rxn01370_c: dGTP:uridine 5'-phosphotransferase | dGTP + Uridine <=> H+ + UMP + dGDP | cytosol | 2.7.1.48 | cdc:CD196_0498 | -
rxn38833_c: GTP:uridine 5'-phosphotransferase | GTP + Uridine <=> GDP + H+ + UMP | cytosol | 2.7.1.48 | cdc:CD196_0498 | -
rxn01674_c: dCTP:uridine 5'-phosphotransferase | Uridine + dCTP <=> H+ + UMP + dCDP | cytosol | 2.7.1.48 | cdc:CD196_0498 | -
rxn01516_c: dTTP:uridine 5'-phosphotransferase | Uridine + TTP <=> H+ + UMP + dTDP | cytosol | 2.7.1.48 | cdc:CD196_0498 | -
rxn38831_c: ATP:uridine 5'-phosphotransferase | ATP + Uridine <=> ADP + H+ + UMP | cytosol | 2.7.1.48 | cdc:CD196_0498 | -
rxn01129_c: dATP:uridine 5'-phosphotransferase | dATP + Uridine <=> H+ + UMP + dADP | cytosol | 2.7.1.48 | cdc:CD196_0498 | -
rxn31059_c: Rxnqt-4150 | H2O + UMP => Phosphate + Uridine | cytosol | 3.1.3.5 | cck:Ccar_23420 or caqu:CAQU_08040 or orm:HTY61_18995 or paeh:H70357_07035 or cdf:CD630_25370 | -
rxn01366_c: Uridine:Phosphate Alpha-D-Ribosyltransferase | Uridine + Phosphate <=> Uracil + Ribose 1-phosphate | cytosol | 2.4.2.2, 2.4.2.3 | cdf:CD630_16600 or pdc:CDIF630_01374 | -
rxn01799_c: deoxyuridine:orthophosphate 2-deoxy-D-ribosyltransferase | Deoxyuridine + Phosphate <=> Uracil + deoxyribose-1-phosphate | cytosol | 2.4.2.1, 2.4.2.23, 2.4.2.3 | cdc:CD196_1084 or pdc:CDIF630_01374 or ols:Olsu_1422 | -
rxn29942_c: UMP diphosphorylase | Uracil + PRPP => PPi + H+ + UMP | cytosol | 2.4.2.9 | cdf:CD630_34790 or cdf:CD630_25950 | -
rxn32095_c: Ump Kinase | ATP + H+ + UMP <=> ADP + UDP | cytosol | 2.7.4.14, 2.7.4.22, 2.7.4.4 | cdc:CD196_1736 or cdf:CD630_21380 | -
rxn01146_c: Thymidine:Phosphate Deoxy-Alpha-D-Ribosyltransferase | Thymidine + Phosphate <=> deoxyribose-1-phosphate + Thymine | cytosol | 2.4.2.2, 2.4.2.4 | cdf:CD630_16600 or pdc:CDIF630_01374 | -
rxn01025_c: 5-Methylcytosine aminohydrolase | 5-Methylcytosine + H2O + H+ <=> Thymine + NH3 | cytosol | 3.5.4.1 | loki:Lokiarch_40350 | -
rxn01648_c: Cytidine:orthophosphate alpha-D-ribosyltransferase | Cytosine + Ribose 1-phosphate => Cytidine + Phosphate | cytosol | 2.4.2.2 | cdf:CD630_16600 or pdc:CDIF630_01374 | -
rxn33463_c: Cytidine Deaminase | H2O + H+ + Cytidine <=> NH3 + Uridine | cytosol | 3.5.4.5 | cdc:CD196_0730 or cdf:CD630_24380 | -
rxn01705_c: dCTP:cytidine 5'-phosphotransferase | dCTP + Cytidine <=> dCDP + CMP + H+ | cytosol | 2.7.1.48 | cdc:CD196_0498 | -
rxn30430_c: 2'-Deoxycytidine diphosphate:oxidized-thioredoxin 2'-oxidoreductase | CDP + trdrd <=> H2O + dCDP + trdox | cytosol | 1.17.4.1 | cdc:CD196_2783 or cdf:CD630_29940 or cdc:CD196_1123 | -
rxn28376_c: Cytidylate Kinase | ATP + H+ + dCMP <=> ADP + dCDP | cytosol | 2.7.4.14, 2.7.4.25 | cdc:CD196_1736 | -
rxn32758_c: Thioredoxin Reductase (Nadph) | trdox + NADPH + H+ <=> trdrd + NADP | cytosol | 1.6.4.5, 1.8.1.9 | cdf:CD630_21170 or cdf:CD630_23560 or mcht:MCHIJ_41150 or mkr:MKOR_10210 or chy:CHY_0560 or pdc:CDIF630_01876 | -
rxn30431_c: 2'-Deoxyuridine 5'-diphosphate:oxidized-thioredoxin | UDP + trdrd <=> H2O + dUDP + trdox | cytosol | 1.17.4.1 | cdc:CD196_2783 or cdf:CD630_29940 or cdc:CD196_1123 | -
rxn01706_c: dUTP:cytidine 5'-phosphotransferase | dUTP + Cytidine <=> CMP + H+ + dUDP | cytosol | 2.7.1.48 | cdc:CD196_0498 | -
rxn30447_c: ATP:dUMP phosphotransferase | ATP + H+ + dUMP <=> ADP + dUDP | cytosol | 2.7.4.4, 2.7.4.9 | cdf:CD630_35500 | -
rxn01515_c: dTTP:cytidine 5'-phosphotransferase | TTP + Cytidine <=> dTDP + CMP + H+ | cytosol | 2.7.1.48 | cdc:CD196_0498 | -
rxn33672_c: Thymidylate Kinase | ATP + H+ + dTMP <=> ADP + dTDP | cytosol | 2.7.4.12, 2.7.4.13, 2.7.4.9 | cdf:CD630_35500 | -
rxn01510_c: dGTP:cytidine 5'-phosphotransferase | dGTP + Cytidine <=> CMP + H+ + dGDP | cytosol | 2.7.1.48 | cdc:CD196_0498 | -
rxn00365_c: ATP:cytidine 5'-phosphotransferase | ATP + Cytidine <=> ADP + CMP + H+ | cytosol | 2.7.1.-, 2.7.1.213, 2.7.1.48 | cdc:CD196_0498 | -
rxn00369_c: GTP:cytidine 5'-phosphotransferase | GTP + Cytidine <=> GDP + CMP + H+ | cytosol | 2.7.1.-, 2.7.1.48 | cdc:CD196_0498 | -
rxn01128_c: dATP:cytidine 5'-phosphotransferase | dATP + Cytidine <=> CMP + H+ + dADP | cytosol | 2.7.1.48 | cdc:CD196_0498 | -
rxn33242_c: CTP synthase | H2O + ATP + L-Glutamine + UTP => ADP + Phosphate + L-Glutamate + CTP + 2 H+ | cytosol | 6.3.4.2 | hhm:BN341_18130 | -
rxn32058_c: Utp:Ammonia Ligase (Adp-Forming) | ATP + NH3 + UTP => ADP + Phosphate + CTP + 2 H+ | cytosol | 6.3.4.2 | hhm:BN341_18130 | -
rxn31917_c: Dcmp Aminohydrolase | dCMP + H2O + H+ <=> dUMP + NH3 | cytosol | 3.5.4.12 | cdf:CD630_18990 or cdf:CD630_34770 | -
rxn29956_c: 5'-Nucleotidase (Dump) | H2O + dUMP => Phosphate + Deoxyuridine | cytosol | 3.1.3.5 | cck:Ccar_23420 or caqu:CAQU_08040 or orm:HTY61_18995 or paeh:H70357_07035 or cdf:CD630_25370 | -
rxn01800_c: Deoxycytidine aminohydrolase | Deoxycytidine + H2O + H+ <=> NH3 + Deoxyuridine | cytosol | 3.5.4.14, 3.5.4.5 | cdc:CD196_0730 or cdf:CD630_24380 | -
rxn37797_c: RXN-8850 | NADPH + H+ + 5-10-Methylenetetrahydrofolate + dUMP <=> NADP + Tetrahydrofolate + dTMP | cytosol | 2.1.1.148 | - | -
rxn29955_c: 5'-nucleotidase (dTMP) | dTMP + H2O => Phosphate + Thymidine | cytosol | 3.1.3.35, 3.1.3.5 | cck:Ccar_23420 or caqu:CAQU_08040 or orm:HTY61_18995 or paeh:H70357_07035 or cdf:CD630_25370 | -
rxn38060_c: CARBPSYN-RXN | L-Glutamine + H2O + 2 ATP + H2CO3 => Carbamoylphosphate + 2 ADP + Phosphate + L-Glutamate + 2 H+ | cytosol | 6.3.5.5 | cdf:CD630_35880 or cdf:CD630_35910 or haxi:HAALTHF_04080n or cdc:CD196_3382 or cdf:CD630_35890 | -
rxn35448_c: ASPCARBTRANS-RXN | L-Aspartate + Carbamoylphosphate => Phosphate + H+ + N-Carbamoyl-L-aspartate | cytosol | 2.1.3.2 | cdf:CD630_01840 | -
rxn35449_c: Dihydroorotase | N-Carbamoyl-L-aspartate + H+ <=> S-Dihydroorotate + H2O | cytosol | 3.5.2.3 | ful:C4N20_09200 or cdc:CD196_3456 or cdc:CD196_1398 | -
rxn01361_c: (S)-Dihydroorotate:Nad+ Oxidoreductase | NAD + S-Dihydroorotate <=> Orotate + NADH + H+ | cytosol | 1.3.1.14, 1.3.3.2 | abi:Aboo_0832 or roc:HF520_15120 or cdf:CD630_01860 or tsu:Tresu_2513 | -
rxn38243_c: OPRT | PPi + H+ + Orotidylic acid <=> PRPP + Orotate | cytosol | 2.4.2.10 | cdf:CD630_01870 | -
rxn38082_c: Dihydroorotate Dehydrogenase (Ambiguous) | O2 + S-Dihydroorotate => H2O2 + Orotate | cytosol | 1.3.3.1, 1.3.98.1 | cdc:CD196_1941 | -
rxn31924_c: Dihydropyrimidinase | Hydrouracil + H2O <=> 3-Ureidopropanoate + H+ | cytosol | 3.5.2.2 | cdf:CD630_31780 or cdf:CD630_20830 | -
rxn33392_c: Beta-ureidopropionase | H2O + 2 H+ + 3-Ureidopropanoate => CO2 + NH3 + beta-Alanine | cytosol | 3.5.1.6 | rge:RGE_10000 | -
rxn02190_c: 5,6-Dihydrothymine amidohydrolase | Dihydrothymine + H2O <=> 3-Ureidoisobutyrate + H+ | cytosol | 3.5.2.2 | cdf:CD630_31780 or cdf:CD630_20830 | -
rxn15490_c: 3-Ureidoisobutyrate amidohydrolase | H2O + 2 H+ + 3-Ureidoisobutyrate => L-3-Amino-isobutyrate + CO2 + NH3 | cytosol | 3.5.1.6 | rge:RGE_10000 | -
rxn29952_c: 5'-Nucleotidase (Dcmp) | H2O + dCMP => Phosphate + Deoxycytidine | cytosol | 3.1.3.-, 3.1.3.5 | cck:Ccar_23420 or caqu:CAQU_08040 or orm:HTY61_18995 or paeh:H70357_07035 or cdf:CD630_25370 | -
rxn19341_c: 2',3'-Cyclic UMP 3'-nucleotidohydrolase | 2',3'-Cyclic UMP + H2O <=> 3'-UMP + H+ | cytosol | 3.1.4.16 | cck:Ccar_23420 or psor:RSJ16_04590 or psor:RSJ16_04585 | -
rxn17767_c: 3'-nucleotidase (3'-UMP) | H2O + 3'-UMP => Phosphate + Uridine | cytosol | 3.1.3.6 | cck:Ccar_23420 or psor:RSJ16_04590 or psor:RSJ16_04585 | -
rxn32982_c: Cytidine-5'-Monophosphate Phosphohydrolase | H2O + CMP => Phosphate + Cytidine | cytosol | 3.1.3.5, 3.1.3.91 | cck:Ccar_23420 or caqu:CAQU_08040 or orm:HTY61_18995 or paeh:H70357_07035 or cdf:CD630_25370 | -
rxn19340_c: 2',3'-Cyclic CMP 3'-nucleotidohydrolase | 2',3'-Cyclic CMP + H2O <=> 3'-CMP + H+ | cytosol | 3.1.4.16 | cck:Ccar_23420 or psor:RSJ16_04590 or psor:RSJ16_04585 | -
rxn17766_c: 3'-nucleotidase (3'-cMP) | H2O + 3'-CMP => Phosphate + Cytidine | cytosol | 3.1.3.6 | cck:Ccar_23420 or psor:RSJ16_04590 or psor:RSJ16_04585 | -
rxn27766_c: Cytidylate Kinase | ATP + CMP + H+ <=> ADP + CDP | cytosol | 2.7.4.14, 2.7.4.25 | cdc:CD196_1736 | -
rxn38244_c: ODCase | Orotidylic acid + H+ => CO2 + UMP | cytosol | 4.1.1.23 | cdf:CD630_35920 | -
rxn32257_c: Dutp Pyrophosphatase | H2O + dUTP => PPi + 2 H+ + dUMP | cytosol | 3.6.1.19, 3.6.1.23 | ntr:B0W44_04475 or fat:DVK85_12320 or cst:CLOST_0588 or cdf:CD630_24030 | -
rxn00717_c: Cytosine aminohydrolase | H2O + H+ + Cytosine => NH3 + Uracil | cytosol | 3.5.4.1 | loki:Lokiarch_40350 | -
rxn16149_c: 3-Hydroxypropionate:Nadp+ Oxidoreductase | Hydracrylic acid + NADP <=> NADPH + H+ + 3-Oxopropanoate | cytosol | 1.1.1.-, 1.1.1.298 | ccun:CCUN_0826 | -